ModelinRefCondition_mgdg184_6_9_12_15_c (bgoli/cbmpy-dev): Lipopolysaccharide Biosynthesis / Recycling
Organism: an organism or community that the file does not name
5 reactions.
The model file names no subsystems; reactions are grouped by the subsystem or pathway that their identifiers have in BiGG, VMH, KEGG or MetaCyc, so a group may be only a fragment of its pathway.

1. UDP-N-acetylglucosamine acyltransferase, EC 2.3.1.129
   (R)-3-Hydroxytetradecanoyl-[acyl-carrier protein] + UDP-N-acetyl-D-glucosamine ⇌ acyl carrier protein + UDP-3-O-(3-hydroxytetradecanoyl)-N-acetylglucosamine  (cytosol)

2. UDP-3-O-acetylglucosamine deacetylase, EC 3.5.1.108
   H2O + UDP-3-O-(3-hydroxytetradecanoyl)-N-acetylglucosamine → Acetate + UDP-3-O-(3-hydroxytetradecanoyl)-D-glucosamine  (cytosol)

3. UDP-3-O-(3-hydroxymyristoyl)glucosamine acyltransferase, EC 2.3.1.191
   (R)-3-Hydroxytetradecanoyl-[acyl-carrier protein] + UDP-3-O-(3-hydroxytetradecanoyl)-D-glucosamine → H+ + acyl carrier protein + UDP-2,3-bis(3-hydroxytetradecanoyl)glucosamine  (cytosol)

4. UDP-sugar hydrolase, EC 3.6.1.54
   H2O + UDP-2,3-bis(3-hydroxytetradecanoyl)glucosamine → 2 H+ + 2,3-Bis(3-hydroxytetradecanoyl)-beta-D-glucosaminyl 1-phosphate + UMP  (cytosol)

5. Lipid A disaccaride synthase, EC 2.4.1.182
   2,3-Bis(3-hydroxytetradecanoyl)-beta-D-glucosaminyl 1-phosphate + UDP-2,3-bis(3-hydroxytetradecanoyl)glucosamine → H+ + UDP + Lipid A Disaccharide  (cytosol)